Model Exported from COBRA Toolbox (LucianaMartins26/DielModels): Beta oxidation
Organism: Arabidopsis thaliana
7 reactions and 2 genes.

1. 3-hydroxyacyl-CoA dehydrogenase (R04737_x), EC 1.1.1.211
   (S)-3-Hydroxyhexadecanoyl-CoA + NAD+_x <=> 3-Oxopalmitoyl-CoA + NADH_x  (unknownCompartment8)
   Genes: MFP2 [AT3G06860] or AIM1 [AT4G29010]

2. 3-hydroxyacyl-CoA dehydrogenase (R04739_x), EC 1.1.1.211
   (S)-3-Hydroxytetradecanoyl-CoA + NAD+_x <=> 3-Oxotetradecanoyl-CoA + NADH_x  (unknownCompartment8)
   Genes: MFP2 [AT3G06860] or AIM1 [AT4G29010]

3. 3-hydroxyacyl-CoA dehydrogenase (R04741_x), EC 1.1.1.211
   (S)-3-Hydroxydodecanoyl-CoA + NAD+_x <=> 3-Oxododecanoyl-CoA + NADH_x  (unknownCompartment8)
   Genes: MFP2 [AT3G06860] or AIM1 [AT4G29010]

4. 3-hydroxyacyl-CoA dehydrogenase (R04743_x), EC 1.1.1.211
   (S)-Hydroxydecanoyl-CoA + NAD+_x <=> 3-Oxodecanoyl-CoA + NADH_x  (unknownCompartment8)
   Genes: MFP2 [AT3G06860] or AIM1 [AT4G29010]

5. 3-hydroxyacyl-CoA dehydrogenase (R04745_x), EC 1.1.1.211
   (S)-Hydroxyoctanoyl-CoA + NAD+_x <=> 3-Oxooctanoyl-CoA + NADH_x  (unknownCompartment8)
   Genes: MFP2 [AT3G06860] or AIM1 [AT4G29010]

6. 3-hydroxyacyl-CoA dehydrogenase (R04748_x), EC 1.1.1.211
   (S)-Hydroxyhexanoyl-CoA + NAD+_x <=> 3-Oxohexanoyl-CoA + NADH_x  (unknownCompartment8)
   Genes: MFP2 [AT3G06860] or AIM1 [AT4G29010]

7. 3-hydroxyacyl-CoA dehydrogenase (R01975_x), EC 1.1.1.35
   (S)-3-Hydroxybutanoyl-CoA + NAD+_x <=> Acetoacetyl-CoA + NADH_x  (unknownCompartment8)
   Genes: MFP2 [AT3G06860] or AIM1 [AT4G29010]